Murein Biosynthesis in Rhizobium leguminosarum bv trifolii WSM1689
Subsystem of EMBL GEMs Rhizobium leguminosarum bv trifolii WSM1689, a genome-scale metabolic model of Rhizobium leguminosarum bv trifolii WSM1689. It holds 12 reactions and 11 genes.
The model file names no subsystems; reactions are grouped by the subsystem or pathway that their identifiers have in BiGG, VMH, KEGG or MetaCyc, so a group may be only a fragment of its pathway.

1. N-Acetylneuraminate pyruvate-lyase, EC 2.5.1.56
   N-Acetyl-D-mannosamine + H2O + Phosphoenolpyruvate → N-Acetylneuraminate + Phosphate  (cytosol)
   Genes: WP_025393232.1

2. Murein D,D-carboxypeptidase (murein5p3p) (periplasm), EC 3.4.16.4
   H2O + Two linked disacharide pentapeptide and tripeptide murein units (uncrosslinked, middle of chain) → D-Alanine + Two linked disacharide tetrapeptide and tripeptide murein units (uncrosslinked, middle of chain)  (periplasm)
   Genes: WP_025393458.1 or WP_025394608.1 or WP_025394772.1 or WP_025396230.1

3. Murein polymerizing transglycosylase
   2 Undecaprenyl-diphospho-N-acetylmuramoyl-(N-acetylglucosamine)-L-ala-D-glu-meso-2,6-diaminopimeloyl-D-ala-D-ala [cytosol] → 2 H+ [cytosol] + 2 Undecaprenyl diphosphate [cytosol] + Two linked disacharide pentapeptide murein units (uncrosslinked, middle of chain) [periplasm]
   Genes: WP_025394129.1 or WP_025395321.1 or WP_025396651.1 or WP_025397681.1 or (WP_025392904.1 and WP_025397681.1)

4. Murein crosslinking transpeptidase 1A:(A2pm->D-ala) (periplasm)
   Two linked disacharide pentapeptide murein units (uncrosslinked, middle of chain) → D-Alanine + Two disacharide linked murein units, pentapeptide crosslinked tetrapeptide (A2pm->D-ala) (middle of chain)  (periplasm)

5. Murein D,D-carboxypeptidase (murein5px4p) (periplasm), EC 3.4.16.4
   H2O + Two disacharide linked murein units, pentapeptide crosslinked tetrapeptide (A2pm->D-ala) (middle of chain) → D-Alanine + Two disacharide linked murein units, tetrapeptide corsslinked tetrapeptide (A2pm->D-ala) (middle of chain)  (periplasm)
   Genes: WP_025393458.1 or WP_025394608.1 or WP_025394772.1 or WP_025396230.1

6. Murein crosslinking transpeptidase 1B:(A2pm->A2pm) (periplasm)
   Two linked disacharide pentapeptide murein units (uncrosslinked, middle of chain) → D-Alanyl-D-alanine + Two disacharide linked murein units, pentapeptide corsslinked tripeptide (A2pm->A2pm) (middle of chain)  (periplasm)

7. Murein L,D-carboxypeptidase (murein5px3p) (periplasm), EC 3.4.17.13
   H2O + Two disacharide linked murein units, pentapeptide corsslinked tripeptide (A2pm->A2pm) (middle of chain) → D-Alanyl-D-alanine + Two disacharide linked murein units, tripeptide crosslinked tripeptide (A2pm->A2pm) (middle of chain)  (periplasm)

8. Murein D,D-carboxypeptidase (murein5p5p) (periplasm), EC 3.4.16.4
   H2O + Two linked disacharide pentapeptide murein units (uncrosslinked, middle of chain) → D-Alanine + Two linked disacharide pentapeptide and tetrapeptide murein units (uncrosslinked, middle of chain)  (periplasm)
   Genes: WP_025393458.1 or WP_025394608.1 or WP_025394772.1 or WP_025396230.1

9. Murein D,D-carboxypeptidase (murein5p4p) (periplasm), EC 3.4.16.4
   H2O + Two linked disacharide pentapeptide and tetrapeptide murein units (uncrosslinked, middle of chain) → D-Alanine + Two linked disacharide tetrapeptide murein units (uncrosslinked, middle of chain)  (periplasm)
   Genes: WP_025393458.1 or WP_025394608.1 or WP_025394772.1 or WP_025396230.1

10. Murein polymerizing transglycosylase 2 (three linked units)
   Undecaprenyl-diphospho-N-acetylmuramoyl-(N-acetylglucosamine)-L-ala-D-glu-meso-2,6-diaminopimeloyl-D-ala-D-ala [cytosol] + Two linked disacharide pentapeptide murein units (uncrosslinked, middle of chain) [periplasm] → H+ [cytosol] + Undecaprenyl diphosphate [cytosol] + Three linked disacharide pentapeptide murein units (uncrosslinked, middle of chain) [periplasm]
   Genes: WP_025396415.1 or WP_025397681.1 or (WP_025392904.1 and WP_025397681.1)

11. Murein crosslinking transpeptidase 1A:(A2pm->D-ala) (periplasm)
   Three linked disacharide pentapeptide murein units (uncrosslinked, middle of chain) → 2 D-Alanine + Three disacharide linked murein units (pentapeptide crosslinked tetrapeptide (A2pm->D-ala) tetrapeptide corsslinked tetrapeptide (A2pm->D-ala)) (middle of chain)  (periplasm)

12. Murein D,D-carboxypeptidase (murein5px4px4p) (periplasm), EC 3.4.16.4
   H2O + Three disacharide linked murein units (pentapeptide crosslinked tetrapeptide (A2pm->D-ala) tetrapeptide corsslinked tetrapeptide (A2pm->D-ala)) (middle of chain) → D-Alanine + Three disacharide linked murein units (tetrapeptide crosslinked tetrapeptide (A2pm->D-ala) & tetrapeptide corsslinked tetrapeptide (A2pm->D-ala)) (middle of chain)  (periplasm)
   Genes: WP_025393458.1 or WP_025394608.1 or WP_025394772.1 or WP_025396230.1

Genes: WP_025393232.1, WP_025393458.1, WP_025394608.1, WP_025394772.1, WP_025396230.1, WP_025394129.1, WP_025395321.1, WP_025396651.1, WP_025397681.1, WP_025392904.1, WP_025396415.1